Riboflavin metabolism in Chlamydia trachomatis serovar A (strain A2497)
Subsystem of Path2Models BMID000000142015, a genome-scale metabolic model of Chlamydia trachomatis serovar A (strain A2497). It holds 10 reactions and 10 genes.
The model assigns no subsystems; reactions are grouped by the KEGG pathway of their KEGG reaction, so a group may be only a fragment of its pathway. Arrows are two-way because the pipeline did not curate directions.

1. ATP:FMN adenylyltransferase (MNXR55426_i), EC 2.7.7.2
   H(+) + ATP + flavin mononucleotide ⇌ diphosphate(3-) + FAD  (intracellular)
   Genes: CTR_0921 or MetaCyc_GJU4_97_MONOMER
   KEGG R00161

2. GTP 7,8-8,9-dihydrolase (diphosphate-forming) (MNXR2835_i), EC 3.5.4.25
   3 H2O + GTP ⇌ 2 H(+) + diphosphate(3-) + formate + 2,5-diamino-4-hydroxy-6-(5-phosphonatoribosylamino)pyrimidine(3-)  (intracellular)
   Genes: CTR_7351 or MetaCyc_GJU4_772_MONOMER
   KEGG R00425

3. 2,5-Diamino-6-hydroxy-4-(5-phosphoribosylamino)-pyrimidine 2-aminohydrolase (MNXR1583_i), EC 3.5.4.26
   H(+) + H2O + 2,5-diamino-4-hydroxy-6-(5-phosphonatoribosylamino)pyrimidine(3-) ⇌ NH4(+) + 5-amino-6-(5-phospho-D-ribosylamino)uracil  (intracellular)
   Genes: CTR_7341 or MetaCyc_GJU4_771_MONOMER
   KEGG R03459

4. 5-amino-6-(5-phosphoribitylamino)uracil:NADP+ 1'-oxidoreductase (MNXR745_i), EC 1.1.1.193
   H(+) + 5-amino-6-(5-phospho-D-ribosylamino)uracil + NADPH ⇌ 5-amino-6-(5-phospho-D-ribitylamino)uracil + NADP(+)  (intracellular)
   Genes: CTR_7341 or MetaCyc_GJU4_771_MONOMER
   KEGG R03458

5. R07280 (MNXR4352_i), EC 3.1.3.-
   5-amino-6-(D-ribitylamino)uracil + phosphate ⇌ 5-amino-6-(5-phospho-D-ribitylamino)uracil + H2O  (intracellular)
   KEGG R07280

6. D-ribulose 5-phosphate formate-lyase (L-3,4-dihydroxybutan-2-one 4-phosphate-forming) (MNXR55201_i), EC 4.1.99.12
   H(+) + 1-deoxy-L-glycero-tetrulose 4-phosphate + formate ⇌ D-ribulose 5-phosphate(2-)  (intracellular)
   Genes: CTR_7351 or MetaCyc_GJU4_772_MONOMER
   KEGG R07281

7. ATP:riboflavin 5'-phosphotransferase (MNXR55877_i), EC 2.7.1.26
   H(+) + flavin mononucleotide + ADP ⇌ riboflavin + ATP  (intracellular)
   Genes: CTR_0921 or MetaCyc_GJU4_97_MONOMER
   KEGG R00549

8. 6,7-Dimethyl-8-(1-D-ribityl)lumazine:6,7-dimethyl-8-(1-D-ribityl)lumazine 2,3-butanediyltransferase (MNXR4584_i), EC 2.5.1.9
   H(+) + riboflavin + 5-amino-6-(D-ribitylamino)uracil ⇌ H(+) + 2 6,7-dimethyl-8-(1-D-ribityl)lumazine  (intracellular)
   Genes: CTR_4041 or MetaCyc_GJU4_427_MONOMER
   KEGG R00066

9. 5-amino-6-(D-ribitylamino)uracil butanedionetransferase (MNXR55878_i), EC 2.5.1.78, 2.5.1.9
   H(+) + 6,7-dimethyl-8-(1-D-ribityl)lumazine + 2 H2O + phosphate ⇌ H(+) + 1-deoxy-L-glycero-tetrulose 4-phosphate + 5-amino-6-(D-ribitylamino)uracil  (intracellular)
   Genes: CTR_7361 or MetaCyc_GJU4_773_MONOMER
   KEGG R04457

10. CTP:riboflavin 5'-phosphotransferase (MNXR57281_i), EC 2.7.1.161
   H(+) + CDP + flavin mononucleotide ⇌ riboflavin + CTP(3-)  (intracellular)
   Genes: CTR_0921
   KEGG R08574

Genes: CTR_7351, MetaCyc_GJU4_772_MONOMER, CTR_0921, MetaCyc_GJU4_97_MONOMER, CTR_7341, MetaCyc_GJU4_771_MONOMER, CTR_7361, MetaCyc_GJU4_773_MONOMER, CTR_4041, MetaCyc_GJU4_427_MONOMER